Gut microbiome atlas model msp_0041: Porphyrin and chlorophyll metabolism
Organism: Prevotella copri 1 (metagenomic species pangenome msp_0041)
27 reactions.
The model file names no subsystems; reactions are grouped by the subsystem or pathway that their identifiers have in BiGG, VMH, KEGG or MetaCyc, so a group may be only a fragment of its pathway.

1. 5-Aminolevulinate hydro-lyase(adding 5-aminolevulinate and (rxn00029), EC 4.2.1.24
   2 5-Aminolevulinate -> 2 H2O + H+ + Porphobilinogen  (cytosol)

2. Porphobilinogen ammonia-lyase (polymerizing) (rxn00060), EC 2.5.1.61, 4.3.1.8
   H2O + 4 Porphobilinogen -> 4 NH3 + Hydroxymethylbilane  (cytosol)

3. Hydroxymethylbilane hydro-lyase(cyclizing) (rxn02264), EC 4.2.1.75
   Hydroxymethylbilane <-> H2O + UroporphyrinogenIII  (cytosol)

4. S-Adenosyl-L-methionine:uroporphyrin-III C-methyltransferase (rxn02287), EC 2.1.1.107
   2 S-Adenosyl-L-methionine + UroporphyrinogenIII <-> 2 S-Adenosyl-homocysteine + 2 H+ + Precorrin 2  (cytosol)

5. Uroporphyrinogen-III carboxy-lyase (rxn02288), EC 4.1.1.37
   4 H+ + UroporphyrinogenIII <-> 4 CO2 + CoproporphyrinogenIII  (cytosol)

6. coproporphyrinogen-III:S-adenosyl-L-methionine (rxn04704), EC 1.3.99.22
   2 S-Adenosyl-L-methionine + CoproporphyrinogenIII <-> 2 CO2 + 2 L-Methionine + ProtoporphyrinogenIX + 2 5'-Deoxyadenosine  (cytosol)

7. (S)-4-Amino-5-oxopentanoate 4,5-aminomutase (rxn01629), EC 5.4.3.8
   5-Aminolevulinate <-> L-Glutamate1-semialdehyde  (cytosol)

8. L-glutamate-semialdehyde: NADP+ (rxn06591), EC 1.2.1.70
   NADPH + H+ + L-Glutamyl-tRNA-Glu <-> NADP + L-Glutamate1-semialdehyde + tRNA-Glu  (cytosol)

9. L-Glutamate:tRNA(Glu) ligase (AMP-forming) (rxn06937), EC 6.1.1.17, 6.1.1.24
   ATP + L-Glutamate + H+ + tRNA-Glu -> PPi + AMP + L-Glutamyl-tRNA-Glu  (cytosol)

10. S-Adenosyl-L-methionine:uroporphyrin-III C-methyltransferase (rxn02056), EC 4.99.1.4
   2 H+ + Siroheme -> Sirohydrochlorin + Fe2+  (cytosol)

11. S-Adenosyl-L-methionine:uroporphyrin-III C-methyltransferase (rxn02774), EC 1.3.1.76, 2.1.1.107
   NADH + H+ + Sirohydrochlorin -> NAD + Precorrin 2  (cytosol)

12. Protoporphyrin ferro-lyase (rxn00224), EC 4.99.1.1
   Protoporphyrin + Fe2+ -> Heme + 2 H+  (cytosol)

13. Mg-protoporphyrin IX magnesium-lyase (rxn02733), EC 6.6.1.1
   H2O + ATP + Mg + Protoporphyrin <-> ADP + Phosphate + 3 H+ + Mg-protoporphyrin IX  (cytosol)

14. Nicotinate-nucleotide:dimethylbenzimidazole (rxn02897), EC 2.4.2.21
   Nicotinate ribonucleotide + Dimethylbenzimidazole <-> H+ + Niacin + alpha-Ribazole 5'-phosphate  (cytosol)

15. alpha-ribazole 5-phosphate phosphatase (rxn03150), EC 3.1.3.73
   H2O + alpha-Ribazole 5'-phosphate -> Phosphate + H+ + alpha-Ribazole  (cytosol)

16. Uroporphyrinogen I carboxy-lyase (rxn03384), EC 4.1.1.37
   4 H+ + UroporphyrinogenI <-> 4 CO2 + CoproporphyrinogenI  (cytosol)

17. Adenosyl cobinamide kinase (rxn03536), EC 2.7.1.156
   ADP + H+ + Adenosyl cobinamide phosphate -> ATP + Adenosyl cobinamide  (cytosol)

18. ATP:cobinamide Cobeta-adenosyltransferase (rxn05029), EC 2.5.1.17
   Triphosphate + Adenosyl cobinamide -> ATP + Cobinamide  (cytosol)

19. Adenosyl cobinamide phosphate guanyltransferase (rxn03537), EC 2.7.7.62
   GTP + H+ + Adenosyl cobinamide phosphate <-> PPi + Adenosylcobinamide-GDP  (cytosol)

20. adenosylcobyric acid synthase (glutamine-hydrolysing) (rxn03540), EC 6.3.5.10
   4 H2O + 4 ATP + 4 L-Glutamine + Adenosyl cobyrinate diamide <-> 4 ADP + 4 Phosphate + 4 L-Glutamate + 4 H+ + Adenosylcobyric acid  (cytosol)

21. rxn06887, EC 6.3.5.9
   2 H2O + 2 ATP + 2 L-Glutamine + Hydrogenobyrinate <-> 2 ADP + 2 Phosphate + 2 L-Glutamate + 2 H+ + Hydrogenobyrinate diamide  (cytosol)

22. rxn06979, EC 6.3.1.-
   2 H2O + 2 ATP + 2 L-Glutamine + Cobyrinate <-> 2 ADP + 2 Phosphate + 2 L-Glutamate + 2 H+ + Cob(II)yrinate diamide  (cytosol)

23. cobaltochelatase (rxn10476), EC 6.6.1.2
   H2O + ATP + Co2+ + Hydrogenobyrinate diamide <-> ADP + Phosphate + 2 H+ + Cob(II)yrinate diamide  (cytosol)

24. sirohydrochlorin cobalt-lyase (rxn04045), EC 4.99.1.3
   Cobalt-precorrin 2 -> 2 H+ + Co2+ + Sirohydrochlorin  (cytosol)

25. rxn04413, EC 2.7.1.156
   GDP + H+ + Adenosyl cobinamide phosphate -> GTP + Adenosyl cobinamide  (cytosol)

26. cob(I)alamin adenosyltransferase (rxn08194), EC 2.5.1.17
   ATP + Cbl <-> Calomide + Triphosphate  (cytosol)

27. ATP:cob(I)yrinic acid-a,c-diamide Cobeta-adenosyltransferase (rxn03535), EC 2.5.1.17
   Triphosphate + Adenosyl cobyrinate diamide -> ATP + Cob(I)yrinate diamide  (cytosol)